TCA cycle VIII (Chlamydia) in an organism or community that the file does not name
Subsystem of CFT073 (PaulineGHG/aucomana), a genome-scale metabolic model of an organism or community that the file does not name. It holds 6 reactions and 30 genes.

reaction | equation | compartment | EC | gene rule | PMID
2-oxoglutarate dehydrogenase complex | 2-oxoglutarate + CoA + NAD+ -> succinyl-CoA + CO2 + NADH | cytosol | - | (c0803) or (c0804) or (c0145) or (c5032) or (c5035) | -
Succinyl-CoA synthetase | succinate + CoA + ATP <-> succinyl-CoA + ADP + phosphate | cytosol | - | (c0805) or (c0806) or (c5036) or (c5037) or (c5037 and c0806) | -
Aspartate aminotransferase | L-aspartate + 2-oxoglutarate <-> oxaloacetate + L-glutamate | cytosol | - | (c2831) or (c1070) or (c2916) or (c1863) | -
NAD-dependent malic enzyme | (S)-malate + NAD+ <-> oxaloacetate + NADH + H+ | cytosol | - | (c2751) or (c0885) or (c4396) or (c1912) or (c3991) | -
Fumarate hydratase class II | (S)-malate <-> H2O + fumarate | cytosol | - | (c2003) or (c2004) or (c5127) | -
Succinate dehydrogenase flavoprotein subunit | an electron-transfer quinone + succinate <-> an electron-transfer quinol + fumarate | cytosol | - | (c5241) or (c5242) or (c0802) or (c0801) or (c0131) or (c0798) or (c5239) or (c0800) or (c5240) | -

Genes: c0803, c0804, c0145, c5032, c5035, c2831, c1070, c2916, c1863, c2003, c2004, c5127, c2751, c0885, c4396, c1912, c3991, c5241, c5242, c0802, c0801, c0131, c0798, c5239, c0800, c5240, c0805, c0806, c5036, c5037